One subsystem of Path2Models BMID000000140510, a genome-scale metabolic model of Sulfobacillus acidophilus (strain TPY): 2 reactions and 6 genes.
The model assigns no subsystems; reactions are grouped by the KEGG pathway of their KEGG reaction, so a group may be only a fragment of its pathway. Arrows are two-way because the pipeline did not curate directions.

reaction | equation | compartment | EC | gene rule | PMID
Acetyl-CoA:acetyl-CoA C-acetyltransferase | CoA + acetoacetyl-CoA(4-) <-> 2 acetyl-CoA(4-) | intracellular | 2.3.1.16, 2.3.1.9 | TPY_0957 or TPY_1835 or TPY_2449 | -
(S)-3-hydroxy-3-methylglutaryl-CoA acetoacetate-lyase (acetyl-CoA-forming) | acetoacetate + acetyl-CoA(4-) <-> (3S)-3-hydroxy-3-methylglutaryl-CoA(5-) | intracellular | 4.1.3.4 | TPY_2611 or TPY_3031 or MetaCyc_GH78_3029_MONOMER | -

Genes: TPY_0957, TPY_1835, TPY_2449, TPY_2611, TPY_3031, MetaCyc_GH78_3029_MONOMER

Subsystem: Synthesis and degradation of ketone bodies